Phaeodactylum tricornutum CCAP 1055_GCF_000150955.2.seed (wupeng1998/PEAR): Transport
Organism: Phaeodactylum tricornutum
37 reactions and 43 genes.
The model file names no subsystems; reactions are grouped by the subsystem or pathway that their identifiers have in BiGG, VMH, KEGG or MetaCyc, so a group may be only a fragment of its pathway.

- H+ [extracellular] + Nitrite [extracellular] <=> H+ [cytosol] + Nitrite [cytosol]. nitrite transport in via proton symport, reversible, encoded by XP_002178487.1 or XP_002177983.1.
- 2 H+ [cytosol] + Nitrate [cytosol] + Menaquinol 8 [cytosol] <=> H2O [cytosol] + 2 H+ [extracellular] + Nitrite [cytosol] + Menaquinone 8 [cytosol]. Nitrate reductase (Menaquinol-8) (periplasm), encoded by XP_002180792.1.
- 3 H+ [extracellular] + Nitrate [cytosol] + Cytochrome-C-red [cytosol] <=> H2O [cytosol] + Nitrite [cytosol] + Cytochrome-C-ox [cytosol]. Nitrate reductase cytochrome-c type (2 protons translocated), encoded by XP_002180792.1.
- H2O [cytosol] + ATP [cytosol] + Pb [cytosol] => ADP [cytosol] + Phosphate [cytosol] + H+ [cytosol] + Pb [extracellular]. Lead (Pb+2) ABC transporter, encoded by XP_002176205.1 or XP_002176209.1 or XP_002183487.1 or XP_002178233.1 or XP_002182695.1 or XP_002182641.1.
- H2O [cytosol] + ATP [cytosol] + Cd2+ [cytosol] => ADP [cytosol] + Phosphate [cytosol] + H+ [cytosol] + Cd2+ [extracellular]. Cadmium-translocating P-type ATPase (EC 3.6.3.3, 3.6.3.46, 3.A.3.-.-), encoded by XP_002176205.1 or XP_002176209.1 or XP_002183487.1 or XP_002178233.1 or XP_002182695.1 or XP_002182641.1.
- H+ [extracellular] + K+ [extracellular] + Cd2+ [cytosol] <=> H+ [cytosol] + K+ [cytosol] + Cd2+ [extracellular]. cadminum transport out via antiport, encoded by XP_002184737.1.
- Ca2+ [cytosol] + H+ [extracellular] <=> Ca2+ [extracellular] + H+ [cytosol]. calcium transport in/out via proton antiporter (EC 2.A.19.-.-), encoded by XP_002180135.1 or XP_002178946.1.
- NADH [cytosol] + NADP [cytosol] + 2 H+ [extracellular] <=> NAD [cytosol] + NADPH [cytosol] + 2 H+ [cytosol]. NAD(P) transhydrogenase (periplasm) (EC 1.6.1.1), encoded by XP_002186434.1 or XP_002186457.1 or XP_002184735.1 or XP_002186435.1.
- NH3 [extracellular] <=> NH3 [cytosol]. Ammonia transport via diffusion, encoded by XP_002183725.1 or XP_002185626.1 or XP_002176480.1 or XP_002179051.1 or XP_002178444.1 or XP_002180943.1 or XP_002180754.1 or XP_002177631.1.
- H2O [cytosol] + ATP [cytosol] + Ni2+ [extracellular] => ADP [cytosol] + Phosphate [cytosol] + H+ [cytosol] + Ni2+ [cytosol]. nickel transport via ABC system (EC 3.6.3.24, 7.2.2.i), encoded by XP_002183815.1.
- 0.5 O2 [cytosol] + 2.5 H+ [cytosol] + Ubiquinol-8 [cytosol] => H2O [cytosol] + 2.5 H+ [extracellular] + Ubiquinone-8 [cytosol]. cytochrome oxidase bo3 (ubiquinol-8: 2.5 protons), encoded by XP_002183564.1 and XP_002179908.1.
- NADH [cytosol] + 4.5 H+ [cytosol] + Ubiquinone-8 [cytosol] <=> NAD [cytosol] + 3.5 H+ [extracellular] + Ubiquinol-8 [cytosol]. NADH dehydrogenase (ubiquinone-8 & 3.5 protons) (EC 1.6.5.3), encoded by XP_002186072.1 and XP_002185609.1 and XP_002181917.1 and XP_002183585.1.
- H2O [cytosol] + ATP [cytosol] + K+ [extracellular] => ADP [cytosol] + Phosphate [cytosol] + H+ [cytosol] + K+ [cytosol]. K(+)-importing ATPase (EC 3.6.3.10, 3.6.3.12, 7.2.2.d), encoded by XP_002181880.1 or XP_002182071.1.
- H+ [extracellular] + L-Lactate [extracellular] <=> H+ [cytosol] + L-Lactate [cytosol]. L-lactate reversible transport via proton symport, encoded by XP_002183710.1.
- Zn2+ [cytosol] + H+ [extracellular] + K+ [extracellular] <=> Zn2+ [extracellular] + H+ [cytosol] + K+ [cytosol]. ZN2t4, encoded by XP_002184737.1.
- Formate [extracellular] + H+ [extracellular] <=> Formate [cytosol] + H+ [cytosol]. formate transport in via proton symport, encoded by XP_002180980.1.
- H+ [cytosol] + Na+ [extracellular] <=> H+ [extracellular] + Na+ [cytosol]. Proton sodium antiport, encoded by XP_002181275.1.
- Cl- [cytosol] <=> Cl- [extracellular]. chloride (Cl-1) transport via diffusion (extracellular to periplasm), encoded by XP_002177841.1 or XP_002177841.1.
- H2O [cytosol] + ATP [cytosol] + Hg2+ [cytosol] => ADP [cytosol] + Phosphate [cytosol] + H+ [cytosol] + Hg2+ [extracellular]. Mercury (Hg+2) ABC transporter (periplasm), encoded by XP_002176205.1 or XP_002176209.1 or XP_002183487.1 or XP_002178233.1 or XP_002182695.1 or XP_002182641.1.
- H+ [extracellular] + Nitrate [extracellular] <=> H+ [cytosol] + Nitrate [cytosol]. nitrate transport in via proton symport, encoded by XP_002178487.1 or XP_002177983.1.
- Phosphate [extracellular] + 3 Na+ [extracellular] <=> Phosphate [cytosol] + 3 Na+ [cytosol]. phosphate transport in/out via three Na+ symporter (EC 2.A.58.-.-), encoded by XP_002181913.1 or XP_002181914.1 or XP_002184358.1 or XP_002186351.1 or XP_002184725.1 or XP_002181465.1.
- 0.5 O2 [cytosol] + 2 H+ [cytosol] + Menaquinol 8 [cytosol] => H2O [cytosol] + 2 H+ [extracellular] + Menaquinone 8 [cytosol]. cytochrome oxidase bd (menaquinol-8: 2 protons) (periplasm), encoded by XP_002183564.1 or XP_002179908.1.
- H2O [cytosol] => H2O [extracellular]. H2Ot5, no gene assigned.
- H2O [cytosol] + ATP [cytosol] + Mg [extracellular] => ADP [cytosol] + Phosphate [cytosol] + H+ [cytosol] + Mg [cytosol]. Mg2+-importing ATPase (EC 3.6.3.2, 7.2.2.m), no gene assigned.
- H2O [cytosol] + ATP [cytosol] + fe3 [extracellular] => ADP [cytosol] + Phosphate [cytosol] + H+ [cytosol] + fe3 [cytosol]. ATP phosphohydrolase (ferric-ion-transporting) (EC 3.6.3.30, 7.2.2.e), no gene assigned.
- O2 [extracellular] <=> O2 [cytosol]. O2 transport via diffusion, no gene assigned.
- Methanol [extracellular] <=> Methanol [cytosol]. Methanol diffusion, no gene assigned.
- CO2 [extracellular] <=> CO2 [cytosol]. CO2 transporter via diffusion, no gene assigned.
- H2O [cytosol] + ATP [cytosol] + Sulfate [extracellular] => ADP [cytosol] + Phosphate [cytosol] + Sulfate [cytosol] + H+ [cytosol]. sulfate-transporting ATPase (EC 3.6.3.25), no gene assigned.
- Mn2+ [extracellular] + H+ [extracellular] => Mn2+ [cytosol] + H+ [cytosol]. manganese transport in via proton symport (EC 2.A.55.-.-), no gene assigned.
- Co2+ [extracellular] => Co2+ [cytosol]. cobalt (Co+2) transport via diffusion (extracellular to periplasm), no gene assigned.
- D-Glucose [extracellular] + Phosphoenolpyruvate [cytosol] => Pyruvate [cytosol] + D-glucose-6-phosphate [cytosol]. D-glucose transport via PEP:Pyr PTS, no gene assigned.
- H+ [extracellular] + Fe2+ [extracellular] => H+ [cytosol] + Fe2+ [cytosol]. Transport of Fe2+, no gene assigned.
- H2O [cytosol] + ATP [cytosol] + Cu2+ [extracellular] => ADP [cytosol] + Phosphate [cytosol] + Cu2+ [cytosol] + H+ [cytosol]. Copper transport via ABC system, encoded by XP_002176205.1 or XP_002176209.1 or XP_002183487.1 or XP_002178233.1 or XP_002182695.1 or XP_002182641.1.
- H2O [cytosol] + ATP [cytosol] + Cu2+ [cytosol] => ADP [cytosol] + Phosphate [cytosol] + Cu2+ [extracellular] + H+ [cytosol]. Copper-transporting ATPase (EC 3.6.3.-, 3.6.3.4, 3.A.3.-.-), encoded by XP_002176205.1 or XP_002176209.1 or XP_002183487.1 or XP_002178233.1 or XP_002182695.1 or XP_002182641.1.
- cytochrome-aa-red [cytosol] + 0.5 O2 [cytosol] + 4 H+ [cytosol] => cytochrome-aa-ox [cytosol] + H2O [cytosol] + 2 H+ [extracellular]. cytochrome-aa oxidase (2 protons translocated), no gene assigned.
- Menaquinol 8 [cytosol] + cytochrome-aa-ox [cytosol] => 2 H+ [extracellular] + Menaquinone 8 [cytosol] + cytochrome-aa-red [cytosol]. cytochrome-aa reductase (menaquinol: 2 protons), no gene assigned.